Glycine and Serine Metabolism in an organism or community that the file does not name
Subsystem of CP012831 (sDiegoMart/coralme), a genome-scale metabolic model of an organism or community that the file does not name. It holds 7 reactions and 11 genes.
The model file names no subsystems; reactions are grouped by the subsystem or pathway that their identifiers have in BiGG, VMH, KEGG or MetaCyc, so a group may be only a fragment of its pathway.

- Nicotinamide adenine dinucleotide + 3-Phospho-D-glycerate -> H+ + Nicotinamide adenine dinucleotide - reduced + 3-Phosphohydroxypyruvate in the cytosol. Phosphoglycerate dehydrogenase (EC 1.1.1.95), encoded by G_PA14_04110. Rhea 12641, 12642; KEGG R01513; MetaNetX MNXR102527.
- H2O + O-Phospho-L-serine -> Phosphate + L-Serine in the cytosol. Phosphoserine phosphatase (L-serine) (EC 3.1.3.3), encoded by G_PA14_65560. Rhea 21208, 21209; KEGG R00582; MetaNetX MNXR103260.
- L-Serine + 5,6,7,8-Tetrahydrofolate <-> H2O + Glycine + 5,10-Methylenetetrahydrofolate in the cytosol. Glycine hydroxymethyltransferase, reversible (EC 2.1.2.1), encoded by G_PA14_33010 or G_PA14_33010 or G_PA14_60890. Rhea 15481, 15482; KEGG R00945; MetaNetX MNXR100142.
- Nicotinamide adenine dinucleotide phosphate + L-Serine <-> H+ + Nicotinamide adenine dinucleotide phosphate - reduced + 2-Aminomalonate semialdehyde in the cytosol. L-serine dehydrogenase (EC 1.1.1.276, 1.1.1.313), encoded by G_PA14_64840. Rhea 21596, 21597; KEGG R06126; MetaNetX MNXR101242.
- L-Serine -> Ammonium + Pyruvate in the cytosol. L-serine deaminase (EC 4.3.1.15, 4.3.1.17, 4.3.1.19), encoded by G_PA14_71060 or G_PA14_33030. Rhea 19169, 19170; KEGG R00220, R00223; MetaNetX MNXR104339.
- H2O + O2 + Sarcosine -> Hydrogen peroxide + Formaldehyde + Glycine in the cytosol. Sarcosine oxidase (EC 1.5.3.1), encoded by G_PA14_71470 and G_PA14_71490 and G_PA14_71500 and G_PA14_71510. Rhea 13313, 13314; KEGG R00610; MetaNetX MNXR104272.
- Nicotinamide adenine dinucleotide + (S)-2-Hydroxyglutarate <-> H+ + Nicotinamide adenine dinucleotide - reduced + 2-Oxoglutarate in the cytosol. (S)-alpha-hydroxyglutarate dehydrogenase (EC 1.1.1.272, 1.1.1.399), encoded by G_PA14_04110. MetaNetX MNXR95630.